PHAs Metabolism in Bacillus indicus DSM 16189
Subsystem of EMBL GEMs Bacillus indicus DSM 16189, a genome-scale metabolic model of Bacillus indicus DSM 16189. It holds 8 reactions and 1 gene.
The model file names no subsystems; reactions are grouped by the subsystem or pathway that their identifiers have in BiGG, VMH, KEGG or MetaCyc, so a group may be only a fragment of its pathway.

1. 3 Hydroxyacyl ACPCoA Transacylase
   (R)-3-Hydroxydecanoyl-[acyl-carrier protein] + Coenzyme A <-> Acyl carrier protein + (R)-Hydroxydecanoyl-CoA  (cytosol)

2. 3 Hydroxyacyl ACPCoA Transacylase
   (R)-3-Hydroxydodecanoyl-[acyl-carrier protein] + Coenzyme A <-> Acyl carrier protein + (R)-3-Hydroxydodecanoyl-CoA  (cytosol)

3. 3 Hydroxyacyl ACPCoA Transacylase
   (R)-3-Hydroxytetradecanoyl-[acyl-carrier protein] + Coenzyme A <-> Acyl carrier protein + (R)-3-hydroxytetradecanoyl-coa  (cytosol)

4. 3 Hydroxyacyl ACPCoA Transacylase
   (R)-3-Hydroxyoctanoyl-[acyl-carrier protein] + Coenzyme A <-> Acyl carrier protein + (R)-Hydroxyoctanoyl-CoA  (cytosol)

5. 3R  3 Hydroxyacyl CoANADP oxidoreductase, EC 1.1.1.36
   3-Oxooctanoyl-CoA + H+ + Nicotinamide adenine dinucleotide phosphate - reduced <-> Nicotinamide adenine dinucleotide phosphate + (R)-Hydroxyoctanoyl-CoA  (cytosol)
   Genes: WP_029565809.1

6. 3R  3 Hydroxyacyl CoANADP oxidoreductase, EC 1.1.1.36
   3-Oxotetradecanoyl-CoA + H+ + Nicotinamide adenine dinucleotide phosphate - reduced <-> Nicotinamide adenine dinucleotide phosphate + (R)-3-hydroxytetradecanoyl-coa  (cytosol)
   Genes: WP_029565809.1

7. R  Hydroxyacyl CoANADP oxidoreductase
   3-Oxododecanoyl-CoA + H+ + Nicotinamide adenine dinucleotide phosphate - reduced <-> Nicotinamide adenine dinucleotide phosphate + (R)-3-Hydroxydodecanoyl-CoA  (cytosol)
   Genes: WP_029565809.1

8. 3R  3 Hydroxyacyl CoANADP oxidoreductase, EC 1.1.1.36
   3-Oxodecanoyl-CoA + H+ + Nicotinamide adenine dinucleotide phosphate - reduced <-> Nicotinamide adenine dinucleotide phosphate + (R)-Hydroxydecanoyl-CoA  (cytosol)
   Genes: WP_029565809.1